D-Glutamine and D-glutamate metabolism in Enterobacter cloacae subsp. dissolvens SDM
Subsystem of Path2Models BMID000000142534, a genome-scale metabolic model of Enterobacter cloacae subsp. dissolvens SDM. It holds 7 reactions and 8 genes.
The model assigns no subsystems; reactions are grouped by the KEGG pathway of their KEGG reaction, so a group may be only a fragment of its pathway. Arrows are two-way because the pipeline did not curate directions.

- H2O + L-glutamine zwitterion ⇌ NH4(+) + L-glutamate in the intracellular. L-Glutamine amidohydrolase (EC 1.4.1.13, 1.4.7.1, 3.5.1.2, 3.5.1.38, 4.3.3.6, 6.3.5.4, 6.3.5.5), encoded by A3UG_11215 or A3UG_22705. KEGG R00256.
- H2O + NADP(+) + L-glutamate ⇌ H(+) + NH4(+) + 2-oxoglutarate + NADPH in the intracellular. L-Glutamate:NADP+ oxidoreductase (deaminating) (EC 1.4.1.13, 1.4.1.2, 1.4.1.3, 1.4.1.4), encoded by A3UG_08960 or A3UG_20395 or A3UG_20400. KEGG R00248.
- H2O + NAD(+) + L-glutamate ⇌ H(+) + NADH(2-) + NH4(+) + 2-oxoglutarate in the intracellular. L-glutamate:NAD+ oxidoreductase (deaminating) (EC 1.4.1.2, 1.4.1.3, 1.4.1.4), encoded by A3UG_08960 or A3UG_20395 or A3UG_20400. KEGG R00243.
- NH4(+) + D-glutamate ⇌ D-glutamine + H2O in the intracellular. D-Glutamine amidohydrolase (EC 3.5.1.2, 3.5.1.35, 3.5.1.38), encoded by A3UG_11215. KEGG R01579.
- L-glutamate ⇌ D-glutamate in the intracellular. glutamate racemase (EC 5.1.1.3), encoded by A3UG_22310. KEGG R00260.
- H(+) + ADP + phosphate + UDP-N-acetylmuramoyl-L-alanyl-D-glutamate(4-) ⇌ UDP-N-acetylmuramoyl-L-alaninate(3-) + ATP + D-glutamate in the intracellular. UDP-N-acetylmuramoyl-L-alanine:D-glutamate ligase(ADP-forming) (EC 6.3.2.9), encoded by A3UG_03665. KEGG R02783.
- H(+) + UDP-N-acetylmuramoyl-L-alaninate(3-) + ADP + phosphate ⇌ ATP + L-alanine zwitterion + UDP-N-acetyl-alpha-D-muramate in the intracellular. UDP-N-acetylmuramate:L-alanine ligase (ADP-forming) (EC 6.3.2.8), encoded by A3UG_03680. KEGG R03193.